Path2Models BMID000000141631: Starch and sucrose metabolism
Organism: Rhizobium etli (strain CFN 42 / ATCC 51251)
33 reactions and 54 genes.
The model assigns no subsystems; reactions are grouped by the KEGG pathway of their KEGG reaction, so a group may be only a fragment of its pathway. Arrows are two-way because the pipeline did not curate directions.

reaction | equation | compartment | EC | gene rule | PMID
alpha-D-Glucose 6-phosphate ketol-isomerase | beta-D-fructofuranose 6-phosphate(2-) <-> alpha-D-glucose 6-phosphate(2-) | intracellular | 5.3.1.9 | RHE_CH00477 or MetaCyc_GJJ0_480_MONOMER | -
alpha-D-Glucose 1-phosphate 1,6-phosphomutase | alpha-D-glucose 6-phosphate(2-) <-> alpha-D-glucose 1-phosphate(2-) | intracellular | 5.4.2.10, 5.4.2.2, 5.4.2.5, 5.4.2.6, 5.4.2.8 | RHE_CH03597 | -
UTP:alpha-D-glucose-1-phosphate uridylyltransferase | H(+) + diphosphate(3-) + UDP-D-glucose(2-) <-> H(+) + UTP (3-) + alpha-D-glucose 1-phosphate(2-) | intracellular | 2.7.7.9 | RHE_CH03561 or MetaCyc_GJJ0_3576_MONOMER | -
UDP-glucose glucophosphohydrolase | H2O + UDP-D-glucose(2-) <-> 2 H(+) + UMP(2-) + alpha-D-glucose 1-phosphate(2-) | intracellular | 3.6.1.45, 3.6.1.8, 3.6.1.9 | RHE_CH01956 | -
ATP:alpha-D-glucose-1-phosphate adenylyltransferase | H(+) + ATP + alpha-D-glucose 1-phosphate(2-) <-> diphosphate(3-) + ADP-D-glucose | intracellular | 2.7.7.27 | RHE_CH03595 or MetaCyc_GJJ0_3610_MONOMER | -
ADP-glucose:1,4-alpha-D-glucan 4-alpha-D-glucosyltransferase | linear maltodextrin + ADP <-> ADP-D-glucose + linear maltodextrin | intracellular | 2.4.1.21 | RHE_CH03596 | -
1,4-alpha-D-Glucan:1,4-alpha-D-glucan 6-alpha-D-(1,4-alpha-D-glucano)-transferase | linear maltodextrin <-> starch | intracellular | 2.4.1.18 | RHE_CH03594 or RHE_PF00263 or RHE_PF00275 | -
1,4-alpha-D-Glucan glucanohydrolase | starch <-> starch + H2O | intracellular | 3.2.1.1 | RHE_CH02260 or RHE_PF00276 | -
1,4-alpha-D-Glucan glucohydrolase | starch + H2O <-> starch + alpha-D-glucose | intracellular | 3.2.1.10, 3.2.1.3 | RHE_PF00442 or RHE_CH03282 | -
1,4-alpha-D-Glucan:orthophosphate alpha-D-glucosyltransferase | linear maltodextrin + alpha-D-glucose 1-phosphate(2-) <-> starch + phosphate | intracellular | 2.4.1.1 | RHE_CH03593 | -
R09995 | alpha,alpha-trehalose <-> starch | intracellular | - | RHE_CH03279 or RHE_CH03598 or RHE_PE00008 or RHE_PE00208 | -
ATP:alpha-D-glucose 6-phosphotransferase | H(+) + alpha-D-glucose 6-phosphate(2-) + ADP <-> ATP + alpha-D-glucose | intracellular | 2.7.1.1, 2.7.1.2 | RHE_CH00172 | -
sucrose alpha-glucohydrolase | sucrose + H2O <-> beta-D-fructofuranose + alpha-D-glucose | intracellular | 3.2.1.20, 3.2.1.21, 3.2.1.22, 3.2.1.26, 3.2.1.48 | RHE_CH00699 or RHE_CH03095 or RHE_PE00354 or RHE_PF00050 or MetaCyc_GJJ0_4194_MONOMER or MetaCyc_GJJ0_5071_MONOMER | -
D-Glucoside glucohydrolase | H2O + D-glucoside <-> a primary alcohol + alpha-D-glucose | intracellular | 3.2.1.21 | RHE_CH03640 or RHE_PD00043 or RHE_PF00473 | -
maltose glucohydrolase | maltose + H2O <-> 2 alpha-D-glucose | intracellular | 3.2.1.20 | RHE_CH00699 or RHE_CH03095 or RHE_PF00262 | -
Isomaltose 6-alpha-D-glucanohydrolase | H2O + isomaltose <-> D-glucopyranose + alpha-D-glucose | intracellular | 3.2.1.10, 3.2.1.21 | RHE_CH03282 | -
alpha-D-Glucose 6-phosphate phosphohydrolase | H2O + alpha-D-glucose 6-phosphate(2-) <-> phosphate + alpha-D-glucose | intracellular | 3.1.3.9 | RHE_CH00172 | -
1,4-alpha-D-Glucan:1,4-alpha-D-glucan 4-alpha-D-glycosyltransferase | maltose <-> D-glucopyranose + linear maltodextrin | intracellular | 2.4.1.25 | RHE_PF00262 or RHE_CH00699 or RHE_CH03095 | -
alpha-maltose 1-phosphate:(1->4)-alpha-D-glucan 4-alpha-D-maltosyltransferase | linear maltodextrin + phosphate <-> alpha-maltose 1-phosphate + linear maltodextrin | intracellular | 2.4.99.16 | RHE_PF00277 | -
ADP-glucose: D-glucose 1-alpha-D-glucosyltransferase | H(+) + alpha,alpha-trehalose + ADP <-> D-glucopyranose + ADP-D-glucose | intracellular | 2.4.1.245 | MetaCyc_GJJ0_4420_MONOMER or MetaCyc_GJJ0_2271_MONOMER | -
ATP:D-fructose 6-phosphotransferase | H(+) + ADP + beta-D-fructofuranose 6-phosphate(2-) <-> beta-D-fructofuranose + ATP | intracellular | 2.7.1.1, 2.7.1.4 | RHE_CH00475 or MetaCyc_GJJ0_5803_MONOMER | -
Sucrose 6-phosphate fructohydrolase | H2O + Sucrose 6-phosphate <-> beta-D-fructofuranose + alpha-D-glucose 6-phosphate(2-) | intracellular | 3.2.1.26, 3.2.1.- | RHE_PE00354 or RHE_PF00050 | -
UDPglucose:D-glucose-6-phosphate 1-alpha-D-glucosyltransferase | H(+) + UDP + alpha,alpha-trehalose 6-phosphate(2-) <-> alpha-D-glucose 6-phosphate(2-) + UDP-D-glucose(2-) | intracellular | 2.4.1.15 | RHE_CH00476 or RHE_PA00087 or MetaCyc_GJJ0_5904_MONOMER or MetaCyc_GJJ0_479_MONOMER | -
UDP-glucose:NAD+ 6-oxidoreductase | H2O + UDP-D-glucose(2-) + 2 NAD(+) <-> 3 H(+) + 2 NADH(2-) + UDP-alpha-D-glucuronate(3-) | intracellular | 1.1.1.22 | RHE_CH03238 or MetaCyc_GJJ0_4761_MONOMER or MetaCyc_GJJ0_3252_MONOMER | -
UDP-glucuronate 4-epimerase | UDP-alpha-D-galacturonate <-> UDP-alpha-D-glucuronate(3-) | intracellular | 5.1.3.6 | RHE_CH03247 | -
UDP-glucose:glycogen 4-alpha-D-glucosyltransferase | UDP + Cellulose <-> UDP-D-glucose(2-) + Cellulose | intracellular | 2.4.1.12 | RHE_CH00070 or RHE_CH01542 or RHE_PE00363 | -
1,4-beta-D-Glucan glucohydrolase | H2O + Cellulose <-> beta-D-glucose + Cellulose | intracellular | 3.2.1.21 | RHE_CH03640 or RHE_PD00043 or RHE_PF00473 | -
cellobiose glucohydrolase | H2O + cellobiose <-> 2 beta-D-glucose | intracellular | 3.2.1.21 | RHE_CH03640 or RHE_PD00043 or RHE_PF00473 | -
1,4-(1,3;1,4)-beta-D-Glucan 4-glucanohydrolase | H2O + Cellulose <-> cellobiose + Cellulose | intracellular | 3.2.1.4, 3.2.1.91 | RHE_CH00072 or RHE_CH00228 or RHE_CH01544 | -
Trehalose-6-phosphate phosphohydrolase | H2O + alpha,alpha-trehalose 6-phosphate(2-) <-> alpha,alpha-trehalose + phosphate | intracellular | 3.1.3.12 | RHE_PC00228 or MetaCyc_GJJ0_5811_MONOMER | -
Maltose alpha-D-glucosylmutase | alpha,alpha-trehalose <-> maltose | intracellular | 5.4.99.16, 5.4.99.6 | RHE_CH02260 or RHE_PF00276 | -
beta-D-Glucose 1-phosphate 1,6-phosphomutase | beta-D-glucose 1-phosphate(2-) <-> beta-D-glucose 6-phosphate(2-) | intracellular | 5.4.2.6 | - | -
D-xylose xylohydrolase | H2O + 1,4-beta-D-Xylan <-> D-xylose + 1,4-beta-D-Xylan | intracellular | 3.2.1.37 | RHE_CH02453 | -

Genes: RHE_CH00477, MetaCyc_GJJ0_480_MONOMER, RHE_CH03597, RHE_CH00172, RHE_CH03561, MetaCyc_GJJ0_3576_MONOMER, RHE_CH03238, MetaCyc_GJJ0_4761_MONOMER, MetaCyc_GJJ0_3252_MONOMER, RHE_CH00475, MetaCyc_GJJ0_5803_MONOMER, RHE_CH01956, RHE_CH03640, RHE_PD00043, RHE_PF00473, RHE_CH02453, RHE_PE00354, RHE_PF00050, RHE_CH00699, RHE_CH03095, MetaCyc_GJJ0_4194_MONOMER, MetaCyc_GJJ0_5071_MONOMER, RHE_CH00072, RHE_CH00228, RHE_CH01544, RHE_CH00070, RHE_CH01542, RHE_PE00363, RHE_CH03247, RHE_CH00476, RHE_PA00087, MetaCyc_GJJ0_5904_MONOMER, MetaCyc_GJJ0_479_MONOMER, RHE_CH03595, MetaCyc_GJJ0_3610_MONOMER, RHE_CH03594, RHE_PF00263, RHE_PF00275, RHE_PC00228, MetaCyc_GJJ0_5811_MONOMER, RHE_CH02260, RHE_PF00276, RHE_PF00442, RHE_CH03282, RHE_PF00262, RHE_CH03593, RHE_CH03596, RHE_PF00277, RHE_CH03279, RHE_CH03598, RHE_PE00008, RHE_PE00208, MetaCyc_GJJ0_4420_MONOMER, MetaCyc_GJJ0_2271_MONOMER